Cardiolipin Biosynthesis CL(20:2(11Z,14Z)/18:0/18:0/20:5(5Z,8Z,11Z,14Z,17Z)) (SMP0318411, PW324079)

Organism: Mus musculus
Category: Metabolite Pathway / Metabolic
Propagated by homology from PW239949

Summary:
Cardiolipin (CL) is an important component of the inner mitochondrial membrane where it constitutes about 20% of the total lipid composition. It is essential for the optimal function of numerous enzymes that are involved in mitochondrial energy metabolism (Wikipedia). Cardiolipin biosynthesis occurs mainly in the mitochondria, but there also exists an alternative synthesis route for CDP-diacylglycerol that takes place in the endoplasmic reticulum. This second route may supplement this pathway. All membrane-localized enzymes are coloured dark green in the image. First, dihydroxyacetone phosphate (or glycerone phosphate) from glycolysis is used by the cytosolic enzyme glycerol-3-phosphate dehydrogenase [NAD(+)] to synthesize sn-glycerol 3-phosphate. Second, the mitochondrial outer membrane enzyme glycerol-3-phosphate acyltransferase esterifies an acyl-group to the sn-1 position of sn-glycerol 3-phosphate to form 1-acyl-sn-glycerol 3-phosphate (lysophosphatidic acid or LPA). Third, the enzyme 1-acyl-sn-glycerol-3-phosphate acyltransferase converts LPA into phosphatidic acid (PA or 1,2-diacyl-sn-glycerol 3-phosphate) by esterifying an acyl-group to the sn-2 position of the glycerol backbone. PA is then transferred to the inner mitochondrial membrane to continue cardiolipin synthesis. Fourth, magnesium-dependent phosphatidate cytidylyltransferase catalyzes the conversion of PA into CDP-diacylglycerol. Fifth, CDP-diacylglycerol--glycerol-3-phosphate 3-phosphatidyltransferase synthesizes phosphatidylglycerophosphate (PGP). Sixth, phosphatidylglycerophosphatase and protein-tyrosine phosphatase dephosphorylates PGP to form phosphatidylglycerol (PG). Last, cardiolipin synthase catalyzes the synthesis of cardiolipin by transferring a phosphatidyl group from a second CDP-diacylglycerol to PG. It requires a divalent metal cation cofactor.

Reactions among these elements:
1. Dihydroxyacetone phosphate + NADH => Glycerol 3-phosphate + NAD; enzyme: Glycerol-3-phosphate dehydrogenase [NAD(+)], cytoplasmic (Gpd1)
2. Eicosadienoyl-CoA + Glycerol 3-phosphate => Coenzyme A + LysoPA(20:2(11Z,14Z)/0:0); enzyme: Glycerol-3-phosphate acyltransferase (Gpam)

Proteins:
Glycerol-3-phosphate dehydrogenase [NAD(+)], cytoplasmic (Gpd1, P13707); Glycerol-3-phosphate dehydrogenase [NAD(+)], cytoplasmic (Gpd1, Q5DTS5); 1-Acyl-sn-glycerol-3-phosphate acyltransferase epsilon (Agpat5, Q9D1E8); 1-acyl-sn-glycerol-3-phosphate acyltransferase epsilon (Agpat5, Q8CGN6); Phosphatidate cytidylyltransferase 2 (Cds2, Q99L43); Phosphatidate cytidylyltransferase 2 (Cds2, Q6NSU1); CDP-diacylglycerol--glycerol-3-phosphate 3-phosphatidyltransferase, mitochondrial (Pgs1, Q8BHF7); CDP-diacylglycerol--glycerol-3-phosphate 3-phosphatidyltransferase, mitochondrial (Pgs1, Q8R4R7); Phosphatidylglycerophosphatase and protein-tyrosine phosphatase 1 (Ptpmt1, Q66GT5); Phosphatidylglycerophosphatase and protein-tyrosine phosphatase 1 (Ptpmt1, Q9D622); Glycerol-3-phosphate acyltransferase; Cardiolipin synthase

Genes in the diagram:
Gpam, Crls1

Metabolites:
CDP-DG(18:0/20:5(5Z,8Z,11Z,14Z,17Z)); Coenzyme A; Cytidine monophosphate; Cytidine triphosphate; Dihydroxyacetone phosphate; Eicosadienoyl-CoA; Glycerol 3-phosphate; Hydrogen Ion; LysoPA(20:2(11Z,14Z)/0:0); NAD; NADH; PA(20:2(11Z,14Z)/18:0); PG(16:0/16:0); Phosphate; Pyrophosphate; Stearoyl-CoA; Water

References:
PMID 3027100, PMID 3755721, PMID 3015943, PMID 1721057, PMID 16682971, PMID 16141072